One subsystem of BiGGr 155864_8, a genome-scale metabolic model of Escherichia coli O157:H7 str. EDL933 (genome 155864.8): 49 reactions and 96 genes.
The model file names no subsystems; reactions are grouped by the subsystem or pathway that their identifiers have in BiGG, VMH, KEGG or MetaCyc, so a group may be only a fragment of its pathway.

1. glycerol-3-phosphate dehydrogenase (ubiquinone-8)
   sn-glycerol 3-phosphate(2-) + ubiquinone-8 -> glycerone phosphate(2-) + ubiquinol-8  (cytosol)
   Genes: (LIHHHGLC_03204 and LIHHHGLC_03203 and LIHHHGLC_03202) or LIHHHGLC_04370

2. gamma-butyrobetainyl-CoA: carnitine CoA transferase, EC 2.8.3.21
   gamma-butyrobetainyl-CoA(3-) + (R)-carnitine <-> (R)-carnitinyl-CoA(3-) + 4-(trimethylammonio)butanoate  (cytosol)
   Genes: LIHHHGLC_00038

3. crotonobetainyl-CoA: carnitine CoA transferase, EC 2.8.3.21
   (R)-carnitine + (E)-4-(trimethylammonio)but-2-enoyl-CoA(3-) <-> (R)-carnitinyl-CoA(3-) + (E)-4-(trimethylammonio)but-2-enoate  (cytosol)
   Genes: LIHHHGLC_00038

4. Carnityl-CoA dehydratse, EC 4.2.1.149
   (R)-carnitinyl-CoA(3-) <-> (E)-4-(trimethylammonio)but-2-enoyl-CoA(3-) + H2O  (cytosol)
   Genes: LIHHHGLC_00036

5. carnitine-CoA racemase, EC 5.1.1
   (R)-carnitinyl-CoA(3-) <-> (S)-carnitinyl-CoA(3-)  (cytosol)
   Genes: LIHHHGLC_00036

6. Crotonobetaine-CoA Ligase
   ATP(4-) + coenzyme A(4-) + (E)-4-(trimethylammonio)but-2-enoate -> ADP(3-) + (E)-4-(trimethylammonio)but-2-enoyl-CoA(3-) + phosphate  (cytosol)
   Genes: LIHHHGLC_00037

7. ATP synthase (four protons for one ATP) (periplasm), EC 3.6.3.14
   ADP(3-) [cytosol] + 4 hydron [periplasm] + phosphate [cytosol] <-> ATP(4-) [cytosol] + H2O [cytosol] + 3 hydron [cytosol]
   Genes: (LIHHHGLC_04782 and LIHHHGLC_04774 and LIHHHGLC_04776 and LIHHHGLC_04778 and LIHHHGLC_04777 and LIHHHGLC_04775 and LIHHHGLC_04781 and LIHHHGLC_04779 and LIHHHGLC_04780) or (LIHHHGLC_04774 and LIHHHGLC_04776 and LIHHHGLC_04778 and LIHHHGLC_04777 and LIHHHGLC_04775 and LIHHHGLC_04781 and LIHHHGLC_04779 and LIHHHGLC_04780)

8. polyphosphate kinase
   ATP(4-) + diphosphate(3-) -> ADP(3-) + triphosphate(4-)  (cytosol)
   Genes: LIHHHGLC_03446

9. polyphosphate kinase
   ATP(4-) + phosphate -> ADP(3-) + diphosphate(3-)  (cytosol)
   Genes: LIHHHGLC_03446

10. D-Carnitine-CoA Ligase
   ATP(4-) + coenzyme A(4-) + (S)-carnitine -> ADP(3-) + (S)-carnitinyl-CoA(3-) + phosphate  (cytosol)
   Genes: LIHHHGLC_00037

11. Carnitine-CoA Ligase
   ATP(4-) + coenzyme A(4-) + (R)-carnitine -> ADP(3-) + (R)-carnitinyl-CoA(3-) + phosphate  (cytosol)
   Genes: LIHHHGLC_00039

12. NADH dehydrogenase (demethylmenaquinone-8 & 0 protons)
   2-demethylmenaquinone-8 + hydron + NADH(2-) -> 2-demethylmenaquinol-8 + NAD(1-)  (cytosol)
   Genes: LIHHHGLC_01564 or LIHHHGLC_01253 or LIHHHGLC_00046 or LIHHHGLC_04754

13. Trimethylamine N-oxide reductase (demethylmenaquinol 8)
   2-demethylmenaquinol-8 + hydron + trimethylamine N-oxide -> 2-demethylmenaquinone-8 + H2O + trimethylammonium  (cytosol)
   Genes: LIHHHGLC_01082 and LIHHHGLC_01083 and LIHHHGLC_01081

14. glycerol-3-phosphate dehydrogenase (demethylmenaquinone-8), EC 1.1.99.5
   2-demethylmenaquinone-8 + sn-glycerol 3-phosphate(2-) -> 2-demethylmenaquinol-8 + glycerone phosphate(2-)  (cytosol)
   Genes: LIHHHGLC_03204 and LIHHHGLC_03203 and LIHHHGLC_03202

15. Dimethyl sulfoxide reductase (Demethylmenaquinol 8)
   2-demethylmenaquinol-8 + dimethyl sulfoxide -> 2-demethylmenaquinone-8 + dimethyl sulfide + H2O  (cytosol)
   Genes: LIHHHGLC_01082 and LIHHHGLC_01083 and LIHHHGLC_01081

16. NADPH Quinone Reductase (2-Demethylmenaquinone-8)
   2-demethylmenaquinone-8 + hydron + NADPH(4-) -> 2-demethylmenaquinol-8 + NADP(3-)  (cytosol)
   Genes: LIHHHGLC_03996

17. Trimethylamine N-oxide reductase (demethylmenaquinol 8) (periplasm)
   2-demethylmenaquinol-8 [cytosol] + hydron [periplasm] + trimethylamine N-oxide [periplasm] -> 2-demethylmenaquinone-8 [cytosol] + H2O [periplasm] + trimethylammonium [periplasm]
   Genes: (LIHHHGLC_01245 and LIHHHGLC_01244) or (LIHHHGLC_02669 and LIHHHGLC_02670)

18. Hydrogenase (Demethylmenaquinone-8: 2 protons) (periplasm), EC 1.18.99.1
   2-demethylmenaquinone-8 [cytosol] + dihydrogen [cytosol] + 2 hydron [cytosol] -> 2-demethylmenaquinol-8 [cytosol] + 2 hydron [periplasm]
   Genes: (LIHHHGLC_01224 and LIHHHGLC_01225 and LIHHHGLC_01223) or (LIHHHGLC_03968 and LIHHHGLC_03971 and LIHHHGLC_03970 and LIHHHGLC_03969)

19. Dimethyl sulfoxide reductase (Demethylmenaquinol 8) (periplasm)
   2-demethylmenaquinol-8 [cytosol] + dimethyl sulfoxide [periplasm] -> 2-demethylmenaquinone-8 [cytosol] + dimethyl sulfide [periplasm] + H2O [periplasm]
   Genes: LIHHHGLC_02669 and LIHHHGLC_02670

20. NADH dehydrogenase (demethylmenaquinone-8 & 3 protons) (periplasm), EC 1.6.5.3
   2-demethylmenaquinone-8 [cytosol] + 4 hydron [cytosol] + NADH(2-) [cytosol] -> 2-demethylmenaquinol-8 [cytosol] + 3 hydron [periplasm] + NAD(1-) [cytosol]
   Genes: LIHHHGLC_03236 and LIHHHGLC_03234 and LIHHHGLC_03241 and LIHHHGLC_03239 and LIHHHGLC_03235 and LIHHHGLC_03245 and LIHHHGLC_03233 and LIHHHGLC_03244 and LIHHHGLC_03240 and LIHHHGLC_03238 and LIHHHGLC_03243 and LIHHHGLC_03237 and LIHHHGLC_03242

21. NAD(P) transhydrogenase (periplasm), EC 1.6.1.1
   2 hydron [periplasm] + NADH(2-) [cytosol] + NADP(3-) [cytosol] -> 2 hydron [cytosol] + NAD(1-) [cytosol] + NADPH(4-) [cytosol]
   Genes: LIHHHGLC_02389 and LIHHHGLC_02390

22. NADH dehydrogenase (menaquinone-8 & 0 protons)
   hydron + menaquinone-8 + NADH(2-) -> menaquinol-8 + NAD(1-)  (cytosol)
   Genes: LIHHHGLC_01564 or LIHHHGLC_04754 or LIHHHGLC_00046 or LIHHHGLC_01253

23. Dimethyl sulfoxide reductase (Menaquinol 8)
   dimethyl sulfoxide + menaquinol-8 -> dimethyl sulfide + H2O + menaquinone-8  (cytosol)
   Genes: (LIHHHGLC_02376 and LIHHHGLC_02377 and LIHHHGLC_02375 and LIHHHGLC_02374) or (LIHHHGLC_01082 and LIHHHGLC_01083 and LIHHHGLC_01081 and LIHHHGLC_03467 and LIHHHGLC_03468) or (LIHHHGLC_03467 and LIHHHGLC_03468)

24. glycerol-3-phosphate dehydrogenase (menaquinone-8)
   sn-glycerol 3-phosphate(2-) + menaquinone-8 -> glycerone phosphate(2-) + menaquinol-8  (cytosol)
   Genes: LIHHHGLC_03204 and LIHHHGLC_03203 and LIHHHGLC_03202

25. Trimethylamine N-oxide reductase (menaquinol 8)
   hydron + menaquinol-8 + trimethylamine N-oxide -> H2O + menaquinone-8 + trimethylammonium  (cytosol)
   Genes: (LIHHHGLC_01082 and LIHHHGLC_01083 and LIHHHGLC_01081) or (LIHHHGLC_02376 and LIHHHGLC_02377 and LIHHHGLC_02375 and LIHHHGLC_02374)

26. Hydrogenase (menaquinone8: 2 protons) (periplasm)
   dihydrogen [cytosol] + 2 hydron [cytosol] + menaquinone-8 [cytosol] -> 2 hydron [periplasm] + menaquinol-8 [cytosol]
   Genes: (LIHHHGLC_01224 and LIHHHGLC_01225 and LIHHHGLC_01223) or (LIHHHGLC_03968 and LIHHHGLC_03971 and LIHHHGLC_03970 and LIHHHGLC_03969)

27. Trimethylamine N-oxide reductase (menaquinol 8) (periplasm)
   hydron [periplasm] + menaquinol-8 [cytosol] + trimethylamine N-oxide [periplasm] -> H2O [periplasm] + menaquinone-8 [cytosol] + trimethylammonium [periplasm]
   Genes: (LIHHHGLC_01245 and LIHHHGLC_01244) or (LIHHHGLC_02669 and LIHHHGLC_02670)

28. L-Lactate dehydrogenase (menaquinone), EC 1.1.2.3
   (S)-lactate + menaquinone-8 -> menaquinol-8 + pyruvate  (cytosol)
   Genes: (LIHHHGLC_00337 and LIHHHGLC_00339 and LIHHHGLC_00338) or LIHHHGLC_04594

29. Dimethyl sulfoxide reductase (Menaquinol 8) (periplasm)
   dimethyl sulfoxide [periplasm] + menaquinol-8 [cytosol] -> dimethyl sulfide [periplasm] + H2O [periplasm] + menaquinone-8 [cytosol]
   Genes: LIHHHGLC_02669 and LIHHHGLC_02670

30. NADPH Quinone Reductase (Menaquinone-8)
   hydron + menaquinone-8 + NADPH(4-) -> menaquinol-8 + NADP(3-)  (cytosol)
   Genes: LIHHHGLC_03996

31. cytochrome oxidase bd (menaquinol-8: 2 protons) (periplasm)
   2 hydron [cytosol] + menaquinol-8 [cytosol] + 0.5 dioxygen [cytosol] -> H2O [cytosol] + 2 hydron [periplasm] + menaquinone-8 [cytosol]
   Genes: LIHHHGLC_01229 and LIHHHGLC_01230

32. NADH dehydrogenase (menaquinone-8 & 3 protons) (periplasm), EC 1.6.5.3
   4 hydron [cytosol] + menaquinone-8 [cytosol] + NADH(2-) [cytosol] -> 3 hydron [periplasm] + menaquinol-8 [cytosol] + NAD(1-) [cytosol]
   Genes: LIHHHGLC_03236 and LIHHHGLC_03234 and LIHHHGLC_03241 and LIHHHGLC_03239 and LIHHHGLC_03235 and LIHHHGLC_03245 and LIHHHGLC_03233 and LIHHHGLC_03244 and LIHHHGLC_03240 and LIHHHGLC_03238 and LIHHHGLC_03243 and LIHHHGLC_03237 and LIHHHGLC_03242

33. quinol monooxygenase (menaquinol 8)
   menaquinol-8 + 2 dioxygen -> 2 hydron + menaquinone-8 + 2 superoxide  (cytosol)
   Genes: LIHHHGLC_03997

34. nitrite Reductase (NADH), EC 1.7.1.15, 1.7.1.4
   5 hydron + 3 NADH(2-) + nitrite -> 2 H2O + 3 NAD(1-) + ammonium  (cytosol)
   Genes: LIHHHGLC_04317 and LIHHHGLC_04316

35. NAD transhydrogenase, EC 1.6.1.1, 1.6.1.2, 1.6.1.3
   NAD(1-) + NADPH(4-) -> NADH(2-) + NADP(3-)  (cytosol)
   Genes: LIHHHGLC_05017

36. NADH dehydrogenase (ubiquinone-8 )
   hydron + NADH(2-) + ubiquinone-8 -> NAD(1-) + ubiquinol-8  (cytosol)
   Genes: LIHHHGLC_01564 or LIHHHGLC_00046 or LIHHHGLC_04754 or LIHHHGLC_01253

37. NADH dehydrogenase (ubiquinone-8 & 3 protons) (periplasm), EC 1.6.5.3
   4 hydron [cytosol] + NADH(2-) [cytosol] + ubiquinone-8 [cytosol] -> 3 hydron [periplasm] + NAD(1-) [cytosol] + ubiquinol-8 [cytosol]
   Genes: LIHHHGLC_03850

38. cytochrome oxidase bd (ubiquinol-8: 2 protons) (periplasm)
   2 hydron [cytosol] + 0.5 dioxygen [cytosol] + ubiquinol-8 [cytosol] -> H2O [cytosol] + 2 hydron [periplasm] + ubiquinone-8 [cytosol]
   Genes: (LIHHHGLC_01229 and LIHHHGLC_01230) or (LIHHHGLC_00769 and LIHHHGLC_00768 and LIHHHGLC_00770)

39. NADPH Quinone Reductase (Ubiquinone-8)
   hydron + NADPH(4-) + ubiquinone-8 -> NADP(3-) + ubiquinol-8  (cytosol)
   Genes: LIHHHGLC_03996

40. hydrogenase (ubiquinone-8: 2 protons) (periplasm)
   dihydrogen [cytosol] + 2 hydron [cytosol] + ubiquinone-8 [cytosol] -> 2 hydron [periplasm] + ubiquinol-8 [cytosol]
   Genes: (LIHHHGLC_01224 and LIHHHGLC_01225 and LIHHHGLC_01223) or (LIHHHGLC_03968 and LIHHHGLC_03971 and LIHHHGLC_03970 and LIHHHGLC_03969) or (LIHHHGLC_03669 and LIHHHGLC_03670 and LIHHHGLC_03671 and LIHHHGLC_03667 and LIHHHGLC_03668 and LIHHHGLC_03666)

41. cytochrome oxidase bo3 (ubiquinol-8: 4 protons) (periplasm)
   4 hydron [cytosol] + 0.5 dioxygen [cytosol] + ubiquinol-8 [cytosol] -> H2O [cytosol] + 4 hydron [periplasm] + ubiquinone-8 [cytosol]
   Genes: LIHHHGLC_00477 and LIHHHGLC_00476 and LIHHHGLC_00474 and LIHHHGLC_00475

42. formate dehydrogenase (quinone-8) (periplasm)
   formate [periplasm] + 2 hydron [cytosol] + ubiquinone-8 [cytosol] -> CO2 [periplasm] + hydron [periplasm] + ubiquinol-8 [cytosol]
   Genes: (LIHHHGLC_04937 and LIHHHGLC_04939 and LIHHHGLC_04936) or (LIHHHGLC_02030 and LIHHHGLC_02027 and LIHHHGLC_02028)

43. Formate Dehydrogenase (menaquinone-8) (periplasm)
   formate [periplasm] + 2 hydron [cytosol] + menaquinone-8 [cytosol] -> CO2 [periplasm] + hydron [periplasm] + menaquinol-8 [cytosol]
   Genes: (LIHHHGLC_02030 and LIHHHGLC_02027 and LIHHHGLC_02028) or (LIHHHGLC_04937 and LIHHHGLC_04939 and LIHHHGLC_04936)

44. pyruvate oxidase
   H2O + pyruvate + ubiquinone-8 -> acetate + CO2 + ubiquinol-8  (cytosol)
   Genes: LIHHHGLC_00962

45. Glucose dehydrogenase (ubiquinone-8 as acceptor) (periplasm)
   D-glucopyranose [periplasm] + H2O [periplasm] + ubiquinone-8 [cytosol] -> D-gluconate [periplasm] + hydron [periplasm] + ubiquinol-8 [cytosol]
   Genes: LIHHHGLC_00122 or LIHHHGLC_00922

46. L-Lactate dehydrogenase (ubiquinone), EC 1.1.2.3
   (S)-lactate + ubiquinone-8 -> pyruvate + ubiquinol-8  (cytosol)
   Genes: (LIHHHGLC_00339 and LIHHHGLC_00337 and LIHHHGLC_00338) or LIHHHGLC_04594

47. D-lactate dehydrogenase
   (R)-lactate + ubiquinone-8 -> pyruvate + ubiquinol-8  (cytosol)
   Genes: LIHHHGLC_03092

48. quinol monooxygenase (Ubiquinol-8)
   2 dioxygen + ubiquinol-8 -> 2 hydron + 2 superoxide + ubiquinone-8  (cytosol)
   Genes: LIHHHGLC_03997

49. succinate dehydrogenase (irreversible)
   ubiquinone-8 + succinate(2-) -> fumarate(2-) + ubiquinol-8  (cytosol)
   Genes: LIHHHGLC_00748 and LIHHHGLC_00749 and LIHHHGLC_00750 and LIHHHGLC_00751

Subsystem: Oxidative Phosphorylation